Fatty acid synthesis in Blautia nov ERR1203955
Subsystem of AGORA2 Blautia nov ERR1203955, a genome-scale metabolic model of Blautia nov ERR1203955, version 2.01. It holds 88 reactions and 9 genes.

reaction | equation | compartment | EC | gene rule | PMID
FACOAL140i: Fatty-Acid- Coenzyme A Ligase (Tetradecanoate) | ATP + CoA + tetradecanoate (n-C14:0) => AMP + Diphosphate + Tetradecanoyl-CoA (n-C14:0CoA) | cytosol | 6.2.1.3 | ERR1203955.contigs.RAST.CDS.2037 | -
FACOAL160i: C160 Fatty Acid Activation | ATP + CoA + Hexadecanoate (n-C16:0) => AMP + Palmitoyl-CoA (n-C16:0CoA) + Diphosphate | cytosol | 6.2.1.3 | ERR1203955.contigs.RAST.CDS.2037 | -
FACOAL161: Fatty-Acid- Coenzyme A Ligase (Hexadecenoate) | ATP + CoA + Hexadecenoate (n-C16:1) <=> AMP + Hexadecenoyl-CoA (n-C16:1CoA) + Diphosphate | cytosol | - | ERR1203955.contigs.RAST.CDS.2037 | -
FACOAL180i: C180 Fatty Acid Activation | ATP + CoA + octadecanoate (n-C18:0) => AMP + Diphosphate + Stearoyl-CoA (n-C18:0CoA) | cytosol | 6.2.1.3 | ERR1203955.contigs.RAST.CDS.2037 | -
FACOAL181i: C181 Fatty Acid Activation | ATP + CoA + octadecenoate (n-C18:1) => AMP + Octadecenoyl-CoA (n-C18:1CoA) + Diphosphate | cytosol | 6.2.1.3 | ERR1203955.contigs.RAST.CDS.2037 | -
FACOALAI15: fatty-acid--CoA ligase (ANTEISO15) | ATP + CoA + Fatty acid (Anteiso-C15:0) <=> fa4coa,Anteiso-C15:0 CoA Anteisopentadecanoyl-CoA + AMP + Diphosphate | cytosol | 6.2.1.3 | ERR1203955.contigs.RAST.CDS.2037 | -
FACOALAI17: fatty-acid--CoA ligase (ANTEISO17) | ATP + CoA + Fatty acid (Anteiso-C17:0) <=> fa12coa,Anteiso-C17:0 CoA Anteisoheptadecanoyl-CoA + AMP + Diphosphate | cytosol | 6.2.1.3 | ERR1203955.contigs.RAST.CDS.2037 | -
FACOALI14: fatty-acid--CoA ligase (ISO14) | ATP + CoA + Fatty acid (Iso-C14:0) <=> AMP + fa1coa,Iso-C14:0 CoA Isotetradecanoyl-CoA + Diphosphate | cytosol | 6.2.1.3 | ERR1203955.contigs.RAST.CDS.2037 | -
FACOALI15: fatty-acid--CoA ligase (ISO15) | ATP + CoA + Fatty acid (Iso-C15:0) <=> AMP + fa3coa,Iso-C15:0 CoA Isopentadecanoyl-CoA + Diphosphate | cytosol | 6.2.1.3 | ERR1203955.contigs.RAST.CDS.2037 | -
FACOALI16: fatty-acid--CoA ligase (ISO16) | ATP + CoA + Fatty acid (iso-C16:0) <=> AMP + fa6coa,Iso-C16:0 CoA Isohexadecanoyl-CoA + Diphosphate | cytosol | 6.2.1.3 | ERR1203955.contigs.RAST.CDS.2037 | -
FACOALI17: fatty-acid--CoA ligase (ISO17) | ATP + CoA + Fatty acid (Iso-C17:0) <=> AMP + fa11coa, Iso-C17:0 CoA Isoheptadecanoyl-CoA + Diphosphate | cytosol | 6.2.1.3 | ERR1203955.contigs.RAST.CDS.2037 | -
3HAD10M12: 10-methyl-3-hydroxy-dodecanoyl-ACP hydro-lyase | 10-methyl-3-hydroxy-dodecanoyl-ACP => 10-methyl-trans-dodec-2-enoyl-ACP + H2O | cytosol | 4.2.1.59 | - | -
EAR10M12x: 10-methyl-trans-dodec-2-enoyl-ACPNAD+ oxidoreductase (A-specific) | 10-methyl-trans-dodec-2-enoyl-ACP + H+ + NADH => 10-methyl-dodecanoyl-ACP + NAD+ | cytosol | 1.3.1.9 | - | -
3OAS10M12: 10-methyl-dodecanoyl-ACPmalonyl-[acyl-carrier-protein] C-acyltransferase (decarboxylating) | 10-methyl-dodecanoyl-ACP + H+ + Malonyl-[acyl-carrier protein] => 12-methyl-3-oxo-tetra-decanoyl-ACP + acyl carrier protein + CO2 | cytosol | 2.3.1.41 | ERR1203955.contigs.RAST.CDS.2312 and ERR1203955.contigs.RAST.CDS.2307 | -
3OAR12M14: 12-methyl-3-oxo-tetra-decanoyl-ACPNADP+ oxidoreductase | 12-methyl-3-oxo-tetra-decanoyl-ACP + H+ + NADPH <=> 12-methyl-3-hydroxy-tetra-decanoyl-ACP + NADP+ | cytosol | 1.1.1.100 | ERR1203955.contigs.RAST.CDS.2311 or ERR1203955.contigs.RAST.CDS.1438 or ERR1203955.contigs.RAST.CDS.205 or ERR1203955.contigs.RAST.CDS.437 or ERR1203955.contigs.RAST.CDS.1006 or ERR1203955.contigs.RAST.CDS.1005 | -
3HAD12M14: 12-methyl-3-hydroxy-tetra-decanoyl-ACP hydro-lyase | 12-methyl-3-hydroxy-tetra-decanoyl-ACP => 12-methyl-trans-tetra-dec-2-enoyl-ACP + H2O | cytosol | 4.2.1.59 | - | -
EAR12M14x: 12-methyl-trans-tetra-dec-2-enoyl-ACPNAD+ oxidoreductase (A-specific) | 12-methyl-trans-tetra-dec-2-enoyl-ACP + H+ + NADH => 12-methyl-tetra-decanoyl-ACP + NAD+ | cytosol | 1.3.1.9 | - | -
3OAS12M14: 12-methyl-tetra-decanoyl-ACPmalonyl-[acyl-carrier-protein] C-acyltransferase (decarboxylating) | 12-methyl-tetra-decanoyl-ACP + H+ + Malonyl-[acyl-carrier protein] => 14-methyl-3-oxo-hexa-decanoyl-ACP + acyl carrier protein + CO2 | cytosol | 2.3.1.41 | ERR1203955.contigs.RAST.CDS.2312 and ERR1203955.contigs.RAST.CDS.2307 | -
3OAR14M16: 14-methyl-3-oxo-hexa-decanoyl-ACPNADP+ oxidoreductase | 14-methyl-3-oxo-hexa-decanoyl-ACP + H+ + NADPH <=> 14-methyl-3-hydroxy-hexa-decanoyl-ACP + NADP+ | cytosol | 1.1.1.100 | ERR1203955.contigs.RAST.CDS.2311 or ERR1203955.contigs.RAST.CDS.205 or ERR1203955.contigs.RAST.CDS.1438 or ERR1203955.contigs.RAST.CDS.1006 or ERR1203955.contigs.RAST.CDS.437 or ERR1203955.contigs.RAST.CDS.1005 | -
3HAD14M16: 14-methyl-3-hydroxy-hexa-decanoyl-ACP hydro-lyase | 14-methyl-3-hydroxy-hexa-decanoyl-ACP => 14-methyl-trans-hexa-dec-2-enoyl-ACP + H2O | cytosol | 4.2.1.59 | - | -
EAR14M16x: 14-methyl-trans-hexa-dec-2-enoyl-ACPNAD+ oxidoreductase (A-specific) | 14-methyl-trans-hexa-dec-2-enoyl-ACP + H+ + NADH => 14-methyl-hexa-decanoyl-ACP + NAD+ | cytosol | 1.3.1.9 | - | -
FAS140ACPrev: Fatty-acyl-ACP synthase (n-C14:0ACP), reversed | acyl carrier protein + CO2 + H2O + Myristoyl-ACP (n-C14:0ACP) + 2 NADP+ => Dodecanoyl-ACP (n-C12:0ACP) + 3 H+ + Malonyl-[acyl-carrier protein] + 2 NADPH | cytosol | - | - | -
3OAS140: 3-oxoacyl-[acyl-carrier-protein] synthase (n-C14:0) | Dodecanoyl-ACP (n-C12:0ACP) + H+ + Malonyl-[acyl-carrier protein] => 3-Oxotetradecanoyl-[acyl-carrier protein] + acyl carrier protein + CO2 | cytosol | 2.3.1.41 | ERR1203955.contigs.RAST.CDS.2312 and ERR1203955.contigs.RAST.CDS.2307 | -
3OAR140: 3-oxoacyl-[acyl-carrier-protein] reductase (n-C14:0) | 3-Oxotetradecanoyl-[acyl-carrier protein] + H+ + NADPH <=> (R)-3-Hydroxytetradecanoyl-[acyl-carrier protein] + NADP+ | cytosol | 1.1.1.100 | ERR1203955.contigs.RAST.CDS.1006 or ERR1203955.contigs.RAST.CDS.437 or ERR1203955.contigs.RAST.CDS.1005 or ERR1203955.contigs.RAST.CDS.2311 or ERR1203955.contigs.RAST.CDS.205 or ERR1203955.contigs.RAST.CDS.1438 | -
3OAS100: 3-oxoacyl-[acyl-carrier-protein] synthase (n-C10:0) | H+ + Malonyl-[acyl-carrier protein] + Octanoyl-ACP (n-C8:0ACP) => 3-Oxodecanoyl-[acyl-carrier protein] + acyl carrier protein + CO2 | cytosol | 2.3.1.41 | ERR1203955.contigs.RAST.CDS.2307 and ERR1203955.contigs.RAST.CDS.2312 | -
3OAR100: 3-oxoacyl-[acyl-carrier-protein] reductase (n-C10:0) | 3-Oxodecanoyl-[acyl-carrier protein] + H+ + NADPH <=> (R)-3-Hydroxydecanoyl-[acyl-carrier protein] + NADP+ | cytosol | 1.1.1.100 | ERR1203955.contigs.RAST.CDS.1005 or ERR1203955.contigs.RAST.CDS.1006 or ERR1203955.contigs.RAST.CDS.437 or ERR1203955.contigs.RAST.CDS.1438 or ERR1203955.contigs.RAST.CDS.205 or ERR1203955.contigs.RAST.CDS.2311 | -
3OAS10M11: 10-methyl-undecanoyl-ACPmalonyl-[acyl-carrier-protein] C-acyltransferase (decarboxylating) | 10-methyl-undecanoyl-ACP + H+ + Malonyl-[acyl-carrier protein] => 12-methyl-3-oxo-tridecanoyl-ACP + acyl carrier protein + CO2 | cytosol | 2.3.1.41 | ERR1203955.contigs.RAST.CDS.2312 and ERR1203955.contigs.RAST.CDS.2307 | -
3OAR12M13: 12-methyl-3-oxo-tridecanoyl-ACPNADP+ oxidoreductase | 12-methyl-3-oxo-tridecanoyl-ACP + H+ + NADPH <=> 12-methyl-3-hydroxy-tridecanoyl-ACP + NADP+ | cytosol | 1.1.1.100 | ERR1203955.contigs.RAST.CDS.1006 or ERR1203955.contigs.RAST.CDS.437 or ERR1203955.contigs.RAST.CDS.1005 or ERR1203955.contigs.RAST.CDS.2311 or ERR1203955.contigs.RAST.CDS.205 or ERR1203955.contigs.RAST.CDS.1438 | -
3OAS11M12: 11-methyl-dodecanoyl-ACPmalonyl-[acyl-carrier-protein] C-acyltransferase (decarboxylating) | 11-methyl-dodecanoyl-ACP + H+ + Malonyl-[acyl-carrier protein] => 13-methyl-3-oxo-tetra-decanoyl-ACP + acyl carrier protein + CO2 | cytosol | 2.3.1.41 | ERR1203955.contigs.RAST.CDS.2307 and ERR1203955.contigs.RAST.CDS.2312 | -
3OAR13M14: 13-methyl-3-oxo-tetra-decanoyl-ACPNADP+ oxidoreductase | 13-methyl-3-oxo-tetra-decanoyl-ACP + H+ + NADPH <=> 13-methyl-3-hydroxy-tetra-decanoyl-ACP + NADP+ | cytosol | 1.1.1.100 | ERR1203955.contigs.RAST.CDS.1005 or ERR1203955.contigs.RAST.CDS.437 or ERR1203955.contigs.RAST.CDS.1006 or ERR1203955.contigs.RAST.CDS.205 or ERR1203955.contigs.RAST.CDS.1438 or ERR1203955.contigs.RAST.CDS.2311 | -
3HAD13M14: 13-methyl-3-hydroxy-tetra-decanoyl-ACP hydro-lyase | 13-methyl-3-hydroxy-tetra-decanoyl-ACP => 13-methyl-trans-tetra-dec-2-enoyl-ACP + H2O | cytosol | 4.2.1.59 | - | -
EAR13M14: 13mtmrs2eACP[c][e]:nad[c]P+ oxidoreductase (A-specific) | 13-methyl-trans-tetra-dec-2-enoyl-ACP + H+ + NADPH => 13-methyl-tetra-decanoyl-ACP + NADP+ | cytosol | 1.3.1.10 | - | -
3OAS13M14: 13-methyl-tetra-decanoyl-ACPmalonyl-[acyl-carrier-protein] C-acyltransferase (decarboxylating) | 13-methyl-tetra-decanoyl-ACP + H+ + Malonyl-[acyl-carrier protein] => 15-methyl-3-oxo-hexa-decanoyl-ACP + acyl carrier protein + CO2 | cytosol | 2.3.1.41 | ERR1203955.contigs.RAST.CDS.2307 and ERR1203955.contigs.RAST.CDS.2312 | -
3OAR15M16: 15-methyl-3-oxo-hexa-decanoyl-ACPNADP+ oxidoreductase | 15-methyl-3-oxo-hexa-decanoyl-ACP + H+ + NADPH <=> 15-methyl-3-hydroxy-hexa-decanoyl-ACP + NADP+ | cytosol | 1.1.1.100 | ERR1203955.contigs.RAST.CDS.2311 or ERR1203955.contigs.RAST.CDS.1438 or ERR1203955.contigs.RAST.CDS.205 or ERR1203955.contigs.RAST.CDS.437 or ERR1203955.contigs.RAST.CDS.1006 or ERR1203955.contigs.RAST.CDS.1005 | -
3HAD15M16: 15-methyl-3-hydroxy-hexa-decanoyl-ACP hydro-lyase | 15-methyl-3-hydroxy-hexa-decanoyl-ACP => 15-methyl-trans-hexa-dec-2-enoyl-ACP + H2O | cytosol | 4.2.1.59 | - | -
EAR15M16x: 15-methyl-trans-hexa-dec-2-enoyl-ACPNAD+ oxidoreductase (A-specific) | 15-methyl-trans-hexa-dec-2-enoyl-ACP + H+ + NADH => 15-methyl-hexa-decanoyl-ACP + NAD+ | cytosol | 1.3.1.9 | - | -
3OAS120: 3-oxoacyl-[acyl-carrier-protein] synthase (n-C12:0) | Decanoyl-ACP (n-C10:0ACP) + H+ + Malonyl-[acyl-carrier protein] => 3-Oxododecanoyl-[acyl-carrier protein] + acyl carrier protein + CO2 | cytosol | 2.3.1.41 | ERR1203955.contigs.RAST.CDS.2312 and ERR1203955.contigs.RAST.CDS.2307 | -
3OAR120: 3-oxoacyl-[acyl-carrier-protein] reductase (n-C12:0) | 3-Oxododecanoyl-[acyl-carrier protein] + H+ + NADPH <=> (R)-3-Hydroxydodecanoyl-[acyl-carrier protein] + NADP+ | cytosol | 1.1.1.100 | ERR1203955.contigs.RAST.CDS.205 or ERR1203955.contigs.RAST.CDS.1438 or ERR1203955.contigs.RAST.CDS.2311 or ERR1203955.contigs.RAST.CDS.1005 or ERR1203955.contigs.RAST.CDS.1006 or ERR1203955.contigs.RAST.CDS.437 | -
3OAS12M13: 12-methyl-tridecanoyl-ACPmalonyl-[acyl-carrier-protein] C-acyltransferase (decarboxylating) | 12-methyl-tridecanoyl-ACP + H+ + Malonyl-[acyl-carrier protein] => 14-methyl-3-oxo-pentadecanoyl-ACP + acyl carrier protein + CO2 | cytosol | 2.3.1.41 | ERR1203955.contigs.RAST.CDS.2307 and ERR1203955.contigs.RAST.CDS.2312 | -
3OAR14M15: 14-methyl-3-oxo-pentadecanoyl-ACPNADP+ oxidoreductase | 14-methyl-3-oxo-pentadecanoyl-ACP + H+ + NADPH <=> 14-methyl-3-hydroxy-pentadecanoyl-ACP + NADP+ | cytosol | 1.1.1.100 | ERR1203955.contigs.RAST.CDS.1005 or ERR1203955.contigs.RAST.CDS.437 or ERR1203955.contigs.RAST.CDS.1006 or ERR1203955.contigs.RAST.CDS.205 or ERR1203955.contigs.RAST.CDS.1438 or ERR1203955.contigs.RAST.CDS.2311 | -
3OAS160: 3-oxoacyl-[acyl-carrier-protein] synthase (n-C16:0) | H+ + Malonyl-[acyl-carrier protein] + Myristoyl-ACP (n-C14:0ACP) => 3-Oxohexadecanoyl-[acyl-carrier protein] + acyl carrier protein + CO2 | cytosol | 2.3.1.41 | ERR1203955.contigs.RAST.CDS.2307 and ERR1203955.contigs.RAST.CDS.2312 | -
3OAR160: 3-oxoacyl-[acyl-carrier-protein] reductase (n-C16:0) | 3-Oxohexadecanoyl-[acyl-carrier protein] + H+ + NADPH <=> R-3-hydroxypalmitoyl-[acyl-carrier protein] + NADP+ | cytosol | 1.1.1.100 | ERR1203955.contigs.RAST.CDS.1005 or ERR1203955.contigs.RAST.CDS.1006 or ERR1203955.contigs.RAST.CDS.437 or ERR1203955.contigs.RAST.CDS.1438 or ERR1203955.contigs.RAST.CDS.205 or ERR1203955.contigs.RAST.CDS.2311 | -
3OAS180: 3-oxoacyl-[acyl-carrier-protein] synthase (n-C18:0) | H+ + Malonyl-[acyl-carrier protein] + Palmitoyl-ACP (n-C16:0ACP) => 3-Oxooctadecanoyl-[acyl-carrier protein] + acyl carrier protein + CO2 | cytosol | 2.3.1.41 | ERR1203955.contigs.RAST.CDS.2307 and ERR1203955.contigs.RAST.CDS.2312 | -
3OAR180: 3-oxoacyl-[acyl-carrier-protein] reductase (n-C18:0) | 3-Oxooctadecanoyl-[acyl-carrier protein] + H+ + NADPH <=> (R)-3-Hydroxyoctadecanoyl-[acyl-carrier protein] + NADP+ | cytosol | 1.1.1.100 | ERR1203955.contigs.RAST.CDS.1005 or ERR1203955.contigs.RAST.CDS.1006 or ERR1203955.contigs.RAST.CDS.437 or ERR1203955.contigs.RAST.CDS.205 or ERR1203955.contigs.RAST.CDS.1438 or ERR1203955.contigs.RAST.CDS.2311 | -
3OAS2M3: 2-methylpropionyl-ACPmalonyl-[acyl-carrier-protein] C-acyltransferase (decarboxylating) | 2-methylpropionyl-ACP,isobutyryl-ACP + H+ + Malonyl-[acyl-carrier protein] => 4-methyl-3-oxo-pentanoyl-ACP + acyl carrier protein + CO2 | cytosol | 2.3.1.41 | ERR1203955.contigs.RAST.CDS.2312 and ERR1203955.contigs.RAST.CDS.2307 | -
3OAR4M5: 4-methyl-3-oxo-pentanoyl-ACPNADP+ oxidoreductase | 4-methyl-3-oxo-pentanoyl-ACP + H+ + NADPH <=> 4-methyl-3-hydroxy-pentanoyl-ACP + NADP+ | cytosol | 1.1.1.100 | ERR1203955.contigs.RAST.CDS.2311 or ERR1203955.contigs.RAST.CDS.1438 or ERR1203955.contigs.RAST.CDS.205 or ERR1203955.contigs.RAST.CDS.437 or ERR1203955.contigs.RAST.CDS.1006 or ERR1203955.contigs.RAST.CDS.1005 | -
3OAS3M4: 3-methylbutanoyl-ACPmalonyl-[acyl-carrier-protein] C-acyltransferase (decarboxylating) | 3-methylbutanoyl-ACP,isovaleryl-ACP + H+ + Malonyl-[acyl-carrier protein] => 5-methyl-3-oxo-hexanoyl-ACP + acyl carrier protein + CO2 | cytosol | 2.3.1.41 | ERR1203955.contigs.RAST.CDS.2307 and ERR1203955.contigs.RAST.CDS.2312 | -
3OAR5M6: 5-methyl-3-oxo-hexanoyl-ACPNADP+ oxidoreductase | 5-methyl-3-oxo-hexanoyl-ACP + H+ + NADPH <=> 5-methyl-3-hydroxy-hexanoyl-ACP + NADP+ | cytosol | 1.1.1.100 | ERR1203955.contigs.RAST.CDS.1006 or ERR1203955.contigs.RAST.CDS.437 or ERR1203955.contigs.RAST.CDS.1005 or ERR1203955.contigs.RAST.CDS.2311 or ERR1203955.contigs.RAST.CDS.1438 or ERR1203955.contigs.RAST.CDS.205 | -
3HAD5M6: 5-methyl-3-hydroxy-hexanoyl-ACP hydro-lyase | 5-methyl-3-hydroxy-hexanoyl-ACP => 5-methyl-trans-hex-2-enoyl-ACP + H2O | cytosol | 4.2.1.59 | - | -
EAR5M6: 5mthex2eACP[c][e]:nad[c]P+ oxidoreductase (A-specific) | 5-methyl-trans-hex-2-enoyl-ACP + H+ + NADPH => 5-methyl-hexanoyl-ACP + NADP+ | cytosol | 1.3.1.10 | - | -
3OAS5M6: 5-methyl-hexanoyl-ACPmalonyl-[acyl-carrier-protein] C-acyltransferase (decarboxylating) | 5-methyl-hexanoyl-ACP + H+ + Malonyl-[acyl-carrier protein] => 7-methyl-3-oxo-octanoyl-ACP + acyl carrier protein + CO2 | cytosol | 2.3.1.41 | ERR1203955.contigs.RAST.CDS.2307 and ERR1203955.contigs.RAST.CDS.2312 | -
3OAR7M8: 7-methyl-3-oxo-octanoyl-ACPNADP+ oxidoreductase | 7-methyl-3-oxo-octanoyl-ACP + H+ + NADPH <=> 7-methyl-3-hydroxy-octanoyl-ACP + NADP+ | cytosol | 1.1.1.100 | ERR1203955.contigs.RAST.CDS.1006 or ERR1203955.contigs.RAST.CDS.437 or ERR1203955.contigs.RAST.CDS.1005 or ERR1203955.contigs.RAST.CDS.2311 or ERR1203955.contigs.RAST.CDS.1438 or ERR1203955.contigs.RAST.CDS.205 | -
3HAD7M8: 7-methyl-3-hydroxy-octanoyl-ACP hydro-lyase | 7-methyl-3-hydroxy-octanoyl-ACP => 7-methyl-trans-oct-2-enoyl-ACP + H2O | cytosol | 4.2.1.59 | - | -
EAR7M8: 7mtoct2eACP[c][e]:nad[c]P+ oxidoreductase (A-specific) | 7-methyl-trans-oct-2-enoyl-ACP + H+ + NADPH => 7-methyl-octanoyl-ACP + NADP+ | cytosol | 1.3.1.10 | - | -
3OAS7M8: 7-methyl-octanoyl-ACPmalonyl-[acyl-carrier-protein] C-acyltransferase (decarboxylating) | 7-methyl-octanoyl-ACP + H+ + Malonyl-[acyl-carrier protein] => 9-methyl-3-oxo-decanoyl-ACP + acyl carrier protein + CO2 | cytosol | 2.3.1.41 | ERR1203955.contigs.RAST.CDS.2312 and ERR1203955.contigs.RAST.CDS.2307 | -
3OAR9M10: 9-methyl-3-oxo-decanoyl-ACPNADP+ oxidoreductase | 9-methyl-3-oxo-decanoyl-ACP + H+ + NADPH <=> 9-methyl-3-hydroxy-decanoyl-ACP + NADP+ | cytosol | 1.1.1.100 | ERR1203955.contigs.RAST.CDS.1438 or ERR1203955.contigs.RAST.CDS.205 or ERR1203955.contigs.RAST.CDS.2311 or ERR1203955.contigs.RAST.CDS.1005 or ERR1203955.contigs.RAST.CDS.1006 or ERR1203955.contigs.RAST.CDS.437 | -
3HAD9M10: 9-methyl-3-hydroxy-decanoyl-ACP hydro-lyase | 9-methyl-3-hydroxy-decanoyl-ACP => 9-methyl-trans-dec-2-enoyl-ACP + H2O | cytosol | 4.2.1.59 | - | -
EAR9M10x: 9-methyl-trans-dec-2-enoyl-ACPNAD+ oxidoreductase (A-specific) | 9-methyl-trans-dec-2-enoyl-ACP + H+ + NADH => 9-methyl-decanoyl-ACP + NAD+ | cytosol | 1.3.1.9 | - | -
3OAS9M10: 9-methyl-decanoyl-ACPmalonyl-[acyl-carrier-protein] C-acyltransferase (decarboxylating) | 9-methyl-decanoyl-ACP + H+ + Malonyl-[acyl-carrier protein] => 11-methyl-3-oxo-dodecanoyl-ACP + acyl carrier protein + CO2 | cytosol | 2.3.1.41 | ERR1203955.contigs.RAST.CDS.2307 and ERR1203955.contigs.RAST.CDS.2312 | -
3OAR11M12: 11-methyl-3-oxo-dodecanoyl-ACPNADP+ oxidoreductase | 11-methyl-3-oxo-dodecanoyl-ACP + H+ + NADPH <=> 11-methyl-3-hydroxy-dodecanoyl-ACP + NADP+ | cytosol | 1.1.1.100 | ERR1203955.contigs.RAST.CDS.1005 or ERR1203955.contigs.RAST.CDS.1006 or ERR1203955.contigs.RAST.CDS.437 or ERR1203955.contigs.RAST.CDS.1438 or ERR1203955.contigs.RAST.CDS.205 or ERR1203955.contigs.RAST.CDS.2311 | -
3HAD11M12: 11-methyl-3-hydroxy-dodecanoyl-ACP hydro-lyase | 11-methyl-3-hydroxy-dodecanoyl-ACP => 11-methyl-trans-dodec-2-enoyl-ACP + H2O | cytosol | 4.2.1.59 | - | -
EAR11M12: 11mtddec2eACP[c][e]:nad[c]P+ oxidoreductase (A-specific) | 11-methyl-trans-dodec-2-enoyl-ACP + H+ + NADPH => 11-methyl-dodecanoyl-ACP + NADP+ | cytosol | 1.3.1.10 | - | -
3OAS4M3O6: 4-methyl-3-oxo-hexanoyl-ACPmalonyl-[acyl-carrier-protein] C-acyltransferase (decarboxylating) | 2-methylbutanoyl-ACP,2-methylbutyryl-ACP + H+ + Malonyl-[acyl-carrier protein] => 4-methyl-3-oxo-hexanoyl-ACP + acyl carrier protein + CO2 | cytosol | 2.3.1.41 | ERR1203955.contigs.RAST.CDS.2312 and ERR1203955.contigs.RAST.CDS.2307 | -
3OAR4M6: 4-methyl-3-oxo-hexanoyl-ACPNADP+ oxidoreductase | 4-methyl-3-oxo-hexanoyl-ACP + H+ + NADPH <=> 4-methyl-3-hydroxy-hexanoyl-ACP + NADP+ | cytosol | 1.1.1.100 | ERR1203955.contigs.RAST.CDS.2311 or ERR1203955.contigs.RAST.CDS.1438 or ERR1203955.contigs.RAST.CDS.205 or ERR1203955.contigs.RAST.CDS.437 or ERR1203955.contigs.RAST.CDS.1006 or ERR1203955.contigs.RAST.CDS.1005 | -
3HAD4M6: 4-methyl-3-hydroxy-hexanoyl-ACP hydro-lyase | 4-methyl-3-hydroxy-hexanoyl-ACP => 4-methyl-trans-hex-2-enoyl-ACP + H2O | cytosol | 4.2.1.59 | - | -
EAR4M6x: 4-methyl-trans-hex-2-enoyl-ACPNAD+ oxidoreductase (A-specific) | 4-methyl-trans-hex-2-enoyl-ACP + H+ + NADH => 4-methyl-hexanoyl-ACP + NAD+ | cytosol | 1.3.1.9 | - | -
3OAS4M6: 4-methyl-hexanoyl-ACPmalonyl-[acyl-carrier-protein] C-acyltransferase (decarboxylating) | 4-methyl-hexanoyl-ACP + H+ + Malonyl-[acyl-carrier protein] => 6-methyl-3-oxo-octanoyl-ACP + acyl carrier protein + CO2 | cytosol | 2.3.1.41 | ERR1203955.contigs.RAST.CDS.2312 and ERR1203955.contigs.RAST.CDS.2307 | -
3OAR6M8: 6-methyl-3-oxo-octanoyl-ACPNADP+ oxidoreductase | 6-methyl-3-oxo-octanoyl-ACP + H+ + NADPH <=> 6-methyl-3-hydroxy-octanoyl-ACP + NADP+ | cytosol | 1.1.1.100 | ERR1203955.contigs.RAST.CDS.1438 or ERR1203955.contigs.RAST.CDS.205 or ERR1203955.contigs.RAST.CDS.2311 or ERR1203955.contigs.RAST.CDS.1005 or ERR1203955.contigs.RAST.CDS.437 or ERR1203955.contigs.RAST.CDS.1006 | -
3HAD6M8: 6-methyl-3-hydroxy-octanoyl-ACP hydro-lyase | 6-methyl-3-hydroxy-octanoyl-ACP => 6-methyl-trans-oct-2-enoyl-ACP + H2O | cytosol | 4.2.1.59 | - | -
EAR6M8x: 6-methyl-trans-oct-2-enoyl-ACPNAD+ oxidoreductase (A-specific) | 6-methyl-trans-oct-2-enoyl-ACP + H+ + NADH => 6-methyl-octanoyl-ACP + NAD+ | cytosol | 1.3.1.9 | - | -
3OAS6M8: 6-methyl-octanoyl-ACPmalonyl-[acyl-carrier-protein] C-acyltransferase (decarboxylating) | 6-methyl-octanoyl-ACP + H+ + Malonyl-[acyl-carrier protein] => 8-methyl-3-oxo-decanoyl-ACP + acyl carrier protein + CO2 | cytosol | 2.3.1.41 | ERR1203955.contigs.RAST.CDS.2312 and ERR1203955.contigs.RAST.CDS.2307 | -
3OAR8M10: 8-methyl-3-oxo-decanoyl-ACPNADP+ oxidoreductase | 8-methyl-3-oxo-decanoyl-ACP + H+ + NADPH <=> 8-methyl-3-hydroxy-decanoyl-ACP + NADP+ | cytosol | 1.1.1.100 | ERR1203955.contigs.RAST.CDS.1005 or ERR1203955.contigs.RAST.CDS.1006 or ERR1203955.contigs.RAST.CDS.437 or ERR1203955.contigs.RAST.CDS.1438 or ERR1203955.contigs.RAST.CDS.205 or ERR1203955.contigs.RAST.CDS.2311 | -
3HAD8M10: 8-methyl-3-hydroxy-decanoyl-ACP hydro-lyase | 8-methyl-3-hydroxy-decanoyl-ACP => 8-methyl-trans-dec-2-enoyl-ACP + H2O | cytosol | 4.2.1.59 | - | -
EAR8M10x: 8-methyl-trans-dec-2-enoyl-ACPNAD+ oxidoreductase (A-specific) | 8-methyl-trans-dec-2-enoyl-ACP + H+ + NADH => 8-methyl-decanoyl-ACP + NAD+ | cytosol | 1.3.1.9 | - | -
3OAS8M10: 8-methyl-decanoyl-ACPmalonyl-[acyl-carrier-protein] C-acyltransferase (decarboxylating) | 8-methyl-decanoyl-ACP + H+ + Malonyl-[acyl-carrier protein] => 10-methyl-3-oxo-dodecanoyl-ACP + acyl carrier protein + CO2 | cytosol | 2.3.1.41 | ERR1203955.contigs.RAST.CDS.2307 and ERR1203955.contigs.RAST.CDS.2312 | -
3OAR10M12: 10-methyl-3-oxo-dodecanoyl-ACPNADP+ oxidoreductase | 10-methyl-3-oxo-dodecanoyl-ACP + H+ + NADPH <=> 10-methyl-3-hydroxy-dodecanoyl-ACP + NADP+ | cytosol | 1.1.1.100 | ERR1203955.contigs.RAST.CDS.1438 or ERR1203955.contigs.RAST.CDS.205 or ERR1203955.contigs.RAST.CDS.2311 or ERR1203955.contigs.RAST.CDS.1005 or ERR1203955.contigs.RAST.CDS.1006 or ERR1203955.contigs.RAST.CDS.437 | -
3OAS4M5: 4-methyl-pentanoyl-ACPmalonyl-[acyl-carrier-protein] C-acyltransferase (decarboxylating) | 4-methyl-pentanoyl-ACP + H+ + Malonyl-[acyl-carrier protein] => 6-methyl-3-oxo-heptanoyl-ACP + acyl carrier protein + CO2 | cytosol | 2.3.1.41 | ERR1203955.contigs.RAST.CDS.2312 and ERR1203955.contigs.RAST.CDS.2307 | -
3OAR6M7: 6-methyl-3-oxo-heptanoyl-ACPNADP+ oxidoreductase | 6-methyl-3-oxo-heptanoyl-ACP + H+ + NADPH <=> 6-methyl-3-hydroxy-heptanoyl-ACP + NADP+ | cytosol | 1.1.1.100 | ERR1203955.contigs.RAST.CDS.437 or ERR1203955.contigs.RAST.CDS.1006 or ERR1203955.contigs.RAST.CDS.1005 or ERR1203955.contigs.RAST.CDS.2311 or ERR1203955.contigs.RAST.CDS.205 or ERR1203955.contigs.RAST.CDS.1438 | -
3OAS60: 3-oxoacyl-[acyl-carrier-protein] synthase (n-C6:0) | Butyryl-ACP (n-C4:0ACP) + H+ + Malonyl-[acyl-carrier protein] => 3-Oxohexanoyl-[acyl-carrier protein] + acyl carrier protein + CO2 | cytosol | 2.3.1.41 | ERR1203955.contigs.RAST.CDS.2312 and ERR1203955.contigs.RAST.CDS.2307 | -
3OAR60: 3-oxoacyl-[acyl-carrier-protein] reductase (n-C6:0) | 3-Oxohexanoyl-[acyl-carrier protein] + H+ + NADPH <=> (R)-3-Hydroxyhexanoyl-[acyl-carrier protein] + NADP+ | cytosol | 1.1.1.100 | ERR1203955.contigs.RAST.CDS.2311 or ERR1203955.contigs.RAST.CDS.1438 or ERR1203955.contigs.RAST.CDS.205 or ERR1203955.contigs.RAST.CDS.1006 or ERR1203955.contigs.RAST.CDS.437 or ERR1203955.contigs.RAST.CDS.1005 | -
3OAS6M7: 6-methyl-heptanoyl-ACPmalonyl-[acyl-carrier-protein] C-acyltransferase (decarboxylating) | 6-methyl-heptanoyl-ACP + H+ + Malonyl-[acyl-carrier protein] => 8-methyl-3-oxo-nonanoyl-ACP + acyl carrier protein + CO2 | cytosol | 2.3.1.41 | ERR1203955.contigs.RAST.CDS.2307 and ERR1203955.contigs.RAST.CDS.2312 | -
3OAR8M9: 8-methyl-3-oxo-nonanoyl-ACPNADP+ oxidoreductase | 8-methyl-3-oxo-nonanoyl-ACP + H+ + NADPH <=> 8-methyl-3-hydroxy-nonanoyl-ACP + NADP+ | cytosol | 1.1.1.100 | ERR1203955.contigs.RAST.CDS.1438 or ERR1203955.contigs.RAST.CDS.205 or ERR1203955.contigs.RAST.CDS.2311 or ERR1203955.contigs.RAST.CDS.1005 or ERR1203955.contigs.RAST.CDS.1006 or ERR1203955.contigs.RAST.CDS.437 | -
3OAS80: 3-oxoacyl-[acyl-carrier-protein] synthase (n-C8:0) | H+ + Hexanoyl-ACP (n-C6:0ACP) + Malonyl-[acyl-carrier protein] => 3-Oxooctanoyl-[acyl-carrier protein] + acyl carrier protein + CO2 | cytosol | 2.3.1.41 | ERR1203955.contigs.RAST.CDS.2307 and ERR1203955.contigs.RAST.CDS.2312 | -
3OAR80: 3-oxoacyl-[acyl-carrier-protein] reductase (n-C8:0) | 3-Oxooctanoyl-[acyl-carrier protein] + H+ + NADPH <=> (R)-3-Hydroxyoctanoyl-[acyl-carrier protein] + NADP+ | cytosol | 1.1.1.100 | ERR1203955.contigs.RAST.CDS.205 or ERR1203955.contigs.RAST.CDS.1438 or ERR1203955.contigs.RAST.CDS.2311 or ERR1203955.contigs.RAST.CDS.1005 or ERR1203955.contigs.RAST.CDS.1006 or ERR1203955.contigs.RAST.CDS.437 | -
3OAS8M9: 8-methyl-nonanoyl-ACPmalonyl-[acyl-carrier-protein] C-acyltransferase (decarboxylating) | 8-methyl-nonanoyl-ACP + H+ + Malonyl-[acyl-carrier protein] => 10-methyl-3-oxo-undecanoyl-ACP + acyl carrier protein + CO2 | cytosol | 2.3.1.41 | ERR1203955.contigs.RAST.CDS.2312 and ERR1203955.contigs.RAST.CDS.2307 | -
3OAR10M11: 10-methyl-3-oxo-undecanoyl-ACPNADP+ oxidoreductase | 10-methyl-3-oxo-undecanoyl-ACP + H+ + NADPH <=> 10-methyl-3-hydroxy-undecanoyl-ACP + NADP+ | cytosol | 1.1.1.100 | ERR1203955.contigs.RAST.CDS.1438 or ERR1203955.contigs.RAST.CDS.205 or ERR1203955.contigs.RAST.CDS.2311 or ERR1203955.contigs.RAST.CDS.1005 or ERR1203955.contigs.RAST.CDS.1006 or ERR1203955.contigs.RAST.CDS.437 | -
KAS14: beta-ketoacyl-ACP synthase | Acetyl-ACP + H+ + Malonyl-[acyl-carrier protein] => acyl carrier protein + Acetoacetyl-ACP + CO2 | cytosol | 2.3.1.41 | ERR1203955.contigs.RAST.CDS.2312 and ERR1203955.contigs.RAST.CDS.2307 | -
3OAR40: 3-oxoacyl-[acyl-carrier-protein] reductase (n-C4:0) | Acetoacetyl-ACP + H+ + NADPH <=> (3R)-3-Hydroxyacyl-[acyl-carrier protein] + NADP+ | cytosol | 1.1.1.100 | ERR1203955.contigs.RAST.CDS.1005 or ERR1203955.contigs.RAST.CDS.437 or ERR1203955.contigs.RAST.CDS.1006 or ERR1203955.contigs.RAST.CDS.205 or ERR1203955.contigs.RAST.CDS.1438 or ERR1203955.contigs.RAST.CDS.2311 | -

Genes: ERR1203955.contigs.RAST.CDS.1005, ERR1203955.contigs.RAST.CDS.1006, ERR1203955.contigs.RAST.CDS.437, ERR1203955.contigs.RAST.CDS.1438, ERR1203955.contigs.RAST.CDS.205, ERR1203955.contigs.RAST.CDS.2311, ERR1203955.contigs.RAST.CDS.2307, ERR1203955.contigs.RAST.CDS.2312, ERR1203955.contigs.RAST.CDS.2037